One subsystem of Generated by homology with MetaCyc database (JunGeng/Microbiota-D3), a genome-scale metabolic model of Eubacterium limosum: 3 reactions and 3 genes.

1. S-adenosylhomocysteine nucleosidase, EC 3.2.2.9
   S-adenosyl-L-homocysteine + H2O → adenine + S-ribosyl-L-homocysteine  (system)
   Genes: B2M23_RS05990

2. S-ribosylhomocysteine lyase, EC 4.4.1.21
   S-ribosyl-L-homocysteine → autoinducer 2 + L-homocysteine  (system)
   Genes: B2M23_RS09775

3. cystathionine gamma-synthase;cystathionine gamma-lyase;O-succinylhomoserine(thiol)-lyase, EC 2.5.1.48
   L-cysteine + O-succinyl-L-homoserine ⇌ L-cystathionine + H+ + succinate  (system)
   Genes: B2M23_RS08245

Subsystem: L-cysteine biosynthesis VI (from L-methionine)